Rhodosporidium toruloides-GEM_v1.3.0 (SysBioChalmers/MESBcourse): Histidine metabolism
Organism: Rhodotorula toruloides NP11
55 reactions and 16 genes.
The model file names no subsystems; reactions are grouped by the subsystem or pathway that their identifiers have in BiGG, VMH, KEGG or MetaCyc, so a group may be only a fragment of its pathway.

1. aldehyde dehydrogenase (3-aminopropanal, NAD) (r_0172_EXP_1), EC 1.2.1.3
   3-aminopropanal + H2O + NAD -> beta-alanine + 2 H+ + NADH  (cytoplasm)
   Genes: RHTO0S_21e01882g
   Note: Included by getModelFromHomology

2. aldehyde dehydrogenase (3-aminopropanal, NAD) (r_0172_EXP_2), EC 1.2.1.3
   3-aminopropanal + H2O + NAD -> beta-alanine + 2 H+ + NADH  (cytoplasm)
   Genes: RHTO_04310
   Note: Included by getModelFromHomology

3. aldehyde dehydrogenase (3-aminopropanal, NAD) (r_0172_EXP_3), EC 1.2.1.3
   3-aminopropanal + H2O + NAD -> beta-alanine + 2 H+ + NADH  (cytoplasm)
   Genes: RHTO_04425
   Note: Included by getModelFromHomology

4. aldehyde dehydrogenase (3-aminopropanal, NAD) (r_0172_EXP_4), EC 1.2.1.3
   3-aminopropanal + H2O + NAD -> beta-alanine + 2 H+ + NADH  (cytoplasm)
   Genes: RHTO_05680
   Note: Included by getModelFromHomology

5. aldehyde dehydrogenase (3-aminopropanal, NAD) (r_0172_EXP_5), EC 1.2.1.3
   3-aminopropanal + H2O + NAD -> beta-alanine + 2 H+ + NADH  (cytoplasm)
   Genes: RHTO_05838
   Note: Included by getModelFromHomology

6. aldehyde dehydrogenase (acetaldehyde, NADP) (r_0173_EXP_1), EC 1.2.1.4
   acetaldehyde + H2O + NADP(+) -> acetate + 2 H+ + NADPH  (cytoplasm)
   Genes: RHTO_04310
   Note: Included by getModelFromHomology

7. aldehyde dehydrogenase (acetaldehyde, NADP) (r_0173_EXP_2), EC 1.2.1.4
   acetaldehyde + H2O + NADP(+) -> acetate + 2 H+ + NADPH  (cytoplasm)
   Genes: RHTO_04425
   Note: Included by getModelFromHomology

8. aldehyde dehydrogenase (acetaldehyde, NADP) (r_0173_EXP_3), EC 1.2.1.4
   acetaldehyde + H2O + NADP(+) -> acetate + 2 H+ + NADPH  (cytoplasm)
   Genes: RHTO_05838
   Note: Included by getModelFromHomology

9. aldehyde dehydrogenase (acetylaldehyde, NAD) (r_0174_EXP_1), EC 1.2.1.5
   acetaldehyde + H2O + NAD -> acetate + 2 H+ + NADH  (mitochondrion)
   Genes: RHTO_02062
   Note: Included by getModelFromHomology

10. aldehyde dehydrogenase (acetylaldehyde, NAD) (r_0174_EXP_2), EC 1.2.1.5
   acetaldehyde + H2O + NAD -> acetate + 2 H+ + NADH  (mitochondrion)
   Genes: RHTO_04310
   Note: Included by getModelFromHomology

11. aldehyde dehydrogenase (acetylaldehyde, NAD) (r_0174_EXP_3), EC 1.2.1.5
   acetaldehyde + H2O + NAD -> acetate + 2 H+ + NADH  (mitochondrion)
   Genes: RHTO_04425
   Note: Included by getModelFromHomology

12. aldehyde dehydrogenase (acetylaldehyde, NAD) (r_0174_EXP_4), EC 1.2.1.5
   acetaldehyde + H2O + NAD -> acetate + 2 H+ + NADH  (mitochondrion)
   Genes: RHTO_05838
   Note: Included by getModelFromHomology

13. aldehyde dehydrogenase (acetylaldehyde, NADP) (r_0175_EXP_1), EC 1.2.1.5
   acetaldehyde + H2O + NADP(+) -> acetate + 2 H+ + NADPH  (mitochondrion)
   Genes: RHTO_02062
   Note: Included by getModelFromHomology

14. aldehyde dehydrogenase (acetylaldehyde, NADP) (r_0175_EXP_2), EC 1.2.1.5
   acetaldehyde + H2O + NADP(+) -> acetate + 2 H+ + NADPH  (mitochondrion)
   Genes: RHTO_04310
   Note: Included by getModelFromHomology

15. aldehyde dehydrogenase (acetylaldehyde, NADP) (r_0175_EXP_3), EC 1.2.1.5
   acetaldehyde + H2O + NADP(+) -> acetate + 2 H+ + NADPH  (mitochondrion)
   Genes: RHTO_04425
   Note: Included by getModelFromHomology

16. aldehyde dehydrogenase (acetylaldehyde, NADP) (r_0175_EXP_4), EC 1.2.1.5
   acetaldehyde + H2O + NADP(+) -> acetate + 2 H+ + NADPH  (mitochondrion)
   Genes: RHTO_05838
   Note: Included by getModelFromHomology

17. aldehyde dehydrogenase (indole-3-acetaldehyde, NAD) (r_0176_EXP_1), EC 1.2.1.5
   H2O + indol-3-ylacetaldehyde + NAD -> 2 H+ + indole-3-acetate + NADH  (mitochondrion)
   Genes: RHTO_02062
   Note: Included by getModelFromHomology

18. aldehyde dehydrogenase (indole-3-acetaldehyde, NAD) (r_0176_EXP_2), EC 1.2.1.5
   H2O + indol-3-ylacetaldehyde + NAD -> 2 H+ + indole-3-acetate + NADH  (mitochondrion)
   Genes: RHTO_04310
   Note: Included by getModelFromHomology

19. aldehyde dehydrogenase (indole-3-acetaldehyde, NAD) (r_0176_EXP_3), EC 1.2.1.5
   H2O + indol-3-ylacetaldehyde + NAD -> 2 H+ + indole-3-acetate + NADH  (mitochondrion)
   Genes: RHTO_04425
   Note: Included by getModelFromHomology

20. aldehyde dehydrogenase (indole-3-acetaldehyde, NAD) (r_0176_EXP_4), EC 1.2.1.5
   H2O + indol-3-ylacetaldehyde + NAD -> 2 H+ + indole-3-acetate + NADH  (mitochondrion)
   Genes: RHTO_05838
   Note: Included by getModelFromHomology

21. aldehyde dehydrogenase (indole-3-acetaldehyde, NADP) (r_0177_EXP_1), EC 1.2.1.4
   H2O + indol-3-ylacetaldehyde + NADP(+) -> 2 H+ + indole-3-acetate + NADPH  (cytoplasm)
   Genes: RHTO_04310
   Note: Included by getModelFromHomology

22. aldehyde dehydrogenase (indole-3-acetaldehyde, NADP) (r_0177_EXP_2), EC 1.2.1.4
   H2O + indol-3-ylacetaldehyde + NADP(+) -> 2 H+ + indole-3-acetate + NADPH  (cytoplasm)
   Genes: RHTO_04425
   Note: Included by getModelFromHomology

23. aldehyde dehydrogenase (indole-3-acetaldehyde, NADP) (r_0177_EXP_3), EC 1.2.1.4
   H2O + indol-3-ylacetaldehyde + NADP(+) -> 2 H+ + indole-3-acetate + NADPH  (cytoplasm)
   Genes: RHTO_05838
   Note: Included by getModelFromHomology

24. aldehyde dehydrogenase (indole-3-acetaldehyde, NADP) (r_0178_EXP_1), EC 1.2.1.5
   H2O + indol-3-ylacetaldehyde + NADP(+) -> 2 H+ + indole-3-acetate + NADPH  (mitochondrion)
   Genes: RHTO_02062
   Note: Included by getModelFromHomology

25. aldehyde dehydrogenase (indole-3-acetaldehyde, NADP) (r_0178_EXP_2), EC 1.2.1.5
   H2O + indol-3-ylacetaldehyde + NADP(+) -> 2 H+ + indole-3-acetate + NADPH  (mitochondrion)
   Genes: RHTO_04310
   Note: Included by getModelFromHomology

26. aldehyde dehydrogenase (indole-3-acetaldehyde, NADP) (r_0178_EXP_3), EC 1.2.1.5
   H2O + indol-3-ylacetaldehyde + NADP(+) -> 2 H+ + indole-3-acetate + NADPH  (mitochondrion)
   Genes: RHTO_04425
   Note: Included by getModelFromHomology

27. aldehyde dehydrogenase (indole-3-acetaldehyde, NADP) (r_0178_EXP_4), EC 1.2.1.5
   H2O + indol-3-ylacetaldehyde + NADP(+) -> 2 H+ + indole-3-acetate + NADPH  (mitochondrion)
   Genes: RHTO_05838
   Note: Included by getModelFromHomology

28. aldehyde dehydrogenase (phenylacetaldehyde, NAD) (r_0185_EXP_1), EC 1.2.1.3
   H2O + NAD + phenylacetaldehyde -> 2 H+ + NADH + phenylacetic acid  (cytoplasm)
   Genes: RHTO_04310
   Note: Included by getModelFromHomology

29. aldehyde dehydrogenase (phenylacetaldehyde, NAD) (r_0185_EXP_2), EC 1.2.1.3
   H2O + NAD + phenylacetaldehyde -> 2 H+ + NADH + phenylacetic acid  (cytoplasm)
   Genes: RHTO_04425
   Note: Included by getModelFromHomology

30. aldehyde dehydrogenase (phenylacetaldehyde, NAD) (r_0185_EXP_3), EC 1.2.1.3
   H2O + NAD + phenylacetaldehyde -> 2 H+ + NADH + phenylacetic acid  (cytoplasm)
   Genes: RHTO_05838
   Note: Included by getModelFromHomology

31. Aminobutyraldehyde dehydrogenase (r_0201_EXP_1), EC 1.2.1.5
   4-aminobutanal + H2O + NAD -> gamma-aminobutyrate + 2 H+ + NADH  (mitochondrion)
   Genes: RHTO_02062
   Note: Included by getModelFromHomology

32. Aminobutyraldehyde dehydrogenase (r_0201_EXP_2), EC 1.2.1.5
   4-aminobutanal + H2O + NAD -> gamma-aminobutyrate + 2 H+ + NADH  (mitochondrion)
   Genes: RHTO_04310
   Note: Included by getModelFromHomology

33. Aminobutyraldehyde dehydrogenase (r_0201_EXP_3), EC 1.2.1.5
   4-aminobutanal + H2O + NAD -> gamma-aminobutyrate + 2 H+ + NADH  (mitochondrion)
   Genes: RHTO_04425
   Note: Included by getModelFromHomology

34. Aminobutyraldehyde dehydrogenase (r_0201_EXP_4), EC 1.2.1.5
   4-aminobutanal + H2O + NAD -> gamma-aminobutyrate + 2 H+ + NADH  (mitochondrion)
   Genes: RHTO_05838
   Note: Included by getModelFromHomology

35. ATP phosphoribosyltransferase (r_0225), EC 2.4.2.17
   ATP + PRPP -> 5-phosphoribosyl-ATP + diphosphate  (cytoplasm)
   Genes: RHTO_07750
   Note: Included by getModelFromHomology

36. phosphoribosyl-ATP pyrophosphatase (r_0910), EC 1.1.1.23, 3.5.4.19, 3.6.1.31
   5-phosphoribosyl-ATP + H2O -> 1-(5-phosphoribosyl)-5'-AMP + diphosphate + H+  (cytoplasm)
   Genes: RHTO_00514
   Note: Included by getModelFromHomology

37. phosphoribosyl-AMP cyclohydrolase (r_0909), EC 1.1.1.23, 3.5.4.19, 3.6.1.31
   1-(5-phosphoribosyl)-5'-AMP + H2O -> 1-(5-phospho-D-ribosyl)-5-[(5-phospho-D-ribosylamino)methylideneamino]imidazole-4-carboxamide  (cytoplasm)
   Genes: RHTO_00514
   Note: Included by getModelFromHomology

38. 1-(5-phosphoribosyl)-5-[(5-phosphoribosylamino)methylideneamino)imidazole-4-carboxamide isomerase (r_0007), EC 5.3.1.16
   1-(5-phospho-D-ribosyl)-5-[(5-phospho-D-ribosylamino)methylideneamino]imidazole-4-carboxamide -> 5-[(5-phospho-1-deoxy-D-ribulos-1-ylamino)methylideneamino]-1-(5-phospho-D-ribosyl)imidazole-4-carboxamide  (cytoplasm)
   Genes: RHTO_00551
   Note: Included by getModelFromHomology

39. Imidazole-glycerol-3-phosphate synthase (r_0563), EC 2.4.2.-, 4.1.3.-
   5-[(5-phospho-1-deoxy-D-ribulos-1-ylamino)methylideneamino]-1-(5-phospho-D-ribosyl)imidazole-4-carboxamide + L-glutamine -> AICAR + D-erythro-1-(imidazol-4-yl)glycerol 3-phosphate + H+ + L-glutamate  (cytoplasm)
   Genes: RHTO_00280
   Note: Included by getModelFromHomology

40. imidazoleglycerol-phosphate dehydratase (r_0564), EC 4.2.1.19
   D-erythro-1-(imidazol-4-yl)glycerol 3-phosphate -> 3-(imidazol-4-yl)-2-oxopropyl dihydrogen phosphate + H2O  (cytoplasm)
   Genes: RHTO_02077
   Note: Included by getModelFromHomology

41. histidinol-phosphate transaminase (r_0538), EC 2.6.1.9
   3-(imidazol-4-yl)-2-oxopropyl dihydrogen phosphate + L-glutamate -> 2-oxoglutarate + L-histidinol phosphate  (cytoplasm)
   Genes: RHTO_06254
   Note: Included by getModelFromHomology

42. histidinol-phosphatase (r_0537), EC 3.1.3.15
   H2O + L-histidinol phosphate -> L-histidinol + phosphate  (cytoplasm)
   Genes: RHTO_06924
   Note: Included by getModelFromHomology

43. histidinol dehydrogenase (r_0536), EC 1.1.1.23, 3.5.4.19, 3.6.1.31
   H2O + L-histidinol + 2 NAD -> 3 H+ + L-histidine + 2 NADH  (cytoplasm)
   Genes: RHTO_00518
   Note: Included by getModelFromHomology

44. hnRNP arginine N-methyltransferase (r_0541), EC 2.1.1.-
   L-histidine + S-adenosyl-L-methionine -> H+ + N(pros)-methyl-L-histidine + S-adenosyl-L-homocysteine  (cytoplasm)
   Genes: RHTO_05715
   Note: Included by getModelFromHomology

45. S-adenosyl-L-methionine:carnosine N-methyltransferase (reversible) (r_4312_REV), EC 2.1.1.22
   H+ + S-adenosyl-L-homocysteine + anserine -> S-adenosyl-L-methionine + carnosine  (cytoplasm)
   Genes: RHTO_05909
   Note: Included by getModelFromHomology

46. S-adenosyl-L-methionine:carnosine N-methyltransferase (r_4312), EC 2.1.1.22
   S-adenosyl-L-methionine + carnosine -> H+ + S-adenosyl-L-homocysteine + anserine  (cytoplasm)
   Genes: RHTO_05909
   Note: Included by getModelFromHomology

47. acetaldehyde dehydrogenase (r_2116_EXP_1), EC 1.2.1.3
   acetaldehyde + H2O + NAD -> acetate + H+ + NADH  (cytoplasm)
   Genes: RHTO0S_21e01882g
   Note: Included by getModelFromHomology

48. acetaldehyde dehydrogenase (r_2116_EXP_2), EC 1.2.1.3
   acetaldehyde + H2O + NAD -> acetate + H+ + NADH  (cytoplasm)
   Genes: RHTO_02062
   Note: Included by getModelFromHomology

49. acetaldehyde dehydrogenase (r_2116_EXP_3), EC 1.2.1.3
   acetaldehyde + H2O + NAD -> acetate + H+ + NADH  (cytoplasm)
   Genes: RHTO_04310
   Note: Included by getModelFromHomology

50. acetaldehyde dehydrogenase (r_2116_EXP_4), EC 1.2.1.3
   acetaldehyde + H2O + NAD -> acetate + H+ + NADH  (cytoplasm)
   Genes: RHTO_04425
   Note: Included by getModelFromHomology

51. acetaldehyde dehydrogenase (r_2116_EXP_5), EC 1.2.1.3
   acetaldehyde + H2O + NAD -> acetate + H+ + NADH  (cytoplasm)
   Genes: RHTO_05680
   Note: Included by getModelFromHomology

52. acetaldehyde dehydrogenase (r_2116_EXP_6), EC 1.2.1.3
   acetaldehyde + H2O + NAD -> acetate + H+ + NADH  (cytoplasm)
   Genes: RHTO_05838
   Note: Included by getModelFromHomology

53. raffinose invertase (r_4042), EC 5.3.1.16
   raffinose -> D-fructose + melibiose  (extracellular)
   Genes: RHTO_00551
   Note: Included by getModelFromHomology

54. Imidazole acetaldehyde:NAD+ oxidoreductase (r_4299), EC 1.2.1.3
   H2O + NAD + Imidazole-4-acetaldehyde -> H+ + NADH + Imidazole-4-acetate  (cytoplasm)
   Genes: RHTO0S_21e01882g
   Note: Included by getModelFromHomology

55. Imidazole acetaldehyde:NAD+ oxidoreductase (reversible) (r_4299_REV), EC 1.2.1.3
   H+ + NADH + Imidazole-4-acetate -> H2O + NAD + Imidazole-4-acetaldehyde  (cytoplasm)
   Genes: RHTO0S_21e01882g
   Note: Included by getModelFromHomology

Genes: RHTO_00551, RHTO0S_21e01882g, RHTO_04310, RHTO_04425, RHTO_05680, RHTO_05838, RHTO_02062, RHTO_07750, RHTO_00518, RHTO_06924, RHTO_06254, RHTO_05715, RHTO_00280, RHTO_02077, RHTO_00514, RHTO_05909